One subsystem of Path2Models BMID000000140666, a genome-scale metabolic model of Kribbella flavida (strain DSM 17836 / JCM 10339 / NBRC 14399): 6 reactions and 1 gene.
The model assigns no subsystems; reactions are grouped by the KEGG pathway of their KEGG reaction, so a group may be only a fragment of its pathway. Arrows are two-way because the pipeline did not curate directions.

- L-ornithinium(1+) <-> D-ornithinium(1+) in the intracellular. ornithine racemase (EC 5.1.1.10, 5.1.1.12, 5.1.1.9), no gene assigned.
- NH4(+) + 5-amino-2-oxopentanoic acid zwitterion + hydrogen peroxide <-> D-ornithinium(1+) + H2O + dioxygen in the intracellular. D-Ornithine:oxygen oxidoreductase (deaminating) (EC 1.4.3.3), encoded by Kfla_5015.
- D-argininium(1+) + H2O + dioxygen <-> 5-guanidino-2-oxopentanoate + NH4(+) + hydrogen peroxide in the intracellular. D-Arginine:oxygen oxidoreductase (deaminating) (EC 1.4.3.3), encoded by Kfla_5015.
- H(+) + NH4(+) + 2-amino-4-oxopentanoic acid zwitterion + NADPH <-> (2R,4S)-2,4-diazaniumylpentanoate + H2O + NADP(+) in the intracellular. D-threo-2,4-diaminopentanoate:NADP+ oxidoreductase(deaminating) (EC 1.2.1.12, 1.4.1.12), no gene assigned.
- D-ornithinium(1+) <-> (2R,4S)-2,4-diazaniumylpentanoate in the intracellular. D-Ornithine 4,5-aminomutase (EC 5.4.3.5), no gene assigned.
- D-ornithinium(1+) + a 2-oxocarboxylate <-> 5-amino-2-oxopentanoic acid zwitterion + a D-amino acid in the intracellular. D-Ornithine:2-oxoglutarate aminotransferase (EC 2.6.1.21), encoded by Kfla_5015.

Subsystem: D-Arginine and D-ornithine metabolism